Organism: Homo sapiens
Category: Metabolic

Description
A triglyceride (TG, triacylglycerol, TAG, or triacylglyceride) is an ester derived from glycerol and three fatty acids. Triglycerides are the main constituents of body fat in humans and other animals, as well as vegetable fat. They are also present in the blood to enable the bidirectional transference of adipose fat and blood glucose from the liver, and are a major component of human skin oils. (Wikipedia) De novo biosynthesis of triglycerides is also known as the phosphatidic acid pathway, and it is mainly associated with the liver and adipose tissue. All membrane-localized enzymes are coloured dark green in the image. First, dihydroxyacetone phosphate (or glycerone phosphate) from glycolysis is used by the cytosolic enzyme glycerol-3-phosphate dehydrogenase [NAD(+)] to synthesize sn-glycerol 3-phosphate. Second, the mitochondrial outer membrane enzyme glycerol-3-phosphate acyltransferase esterifies an acyl-group to the sn-1 position of sn-glycerol 3-phosphate to form 1-acyl-sn-glycerol 3-phosphate (lysophosphatidic acid or LPA). The next three steps are localized to the endoplasmic reticulum membrane. The enzyme 1-acyl-sn-glycerol-3-phosphate acyltransferase converts LPA into phosphatidic acid (1,2-diacyl-sn-glycerol 3-phosphate) by esterifying an acyl-group to the sn-2 position of the glycerol backbone. Next, magnesium-dependent phosphatidate phosphatase catalyzes the conversion of phosphatidic acid into diacylglycerol. Last, the enzyme diacylglycerol O-acyltransferase synthesizes triacylglycerol from diacylglycerol and a fatty acyl-CoA.

Steps
1. NADH + Dihydroxyacetone phosphate + Hydrogen Ion => NAD + Glycerol 3-phosphate; enzyme: Glycerol-3-phosphate dehydrogenase [NAD(+)], cytoplasmic (GPD1)
2. Octanoyl-CoA + Glycerol 3-phosphate => Coenzyme A + LPA(8:0/0:0); enzyme: Glycerol-3-phosphate acyltransferase 1, mitochondrial (GPAM)
3. LPA(8:0/0:0) + Anteisoheneicosanoyl-CoA => Coenzyme A + PA(8:0/a-21:0); enzyme: 1-acyl-sn-glycerol-3-phosphate acyltransferase alpha (AGPAT1)
4. Water + PA(8:0/a-21:0) => DG(8:0/a-21:0/0:0) + Phosphate; enzyme: Phosphatidate phosphatase LPIN1 (LPIN1)
5. DG(8:0/a-21:0/0:0) + Tetradecanoyl-CoA => Coenzyme A + TG(8:0/a-21:0/14:0); enzyme: Diacylglycerol O-acyltransferase 1 (DGAT1)

Linked pathways
Glycolysis via Dihydroxyacetone phosphate

Proteins
Glycerol-3-phosphate acyltransferase 1, mitochondrial (GPAM, Q9HCL2); Glycerol-3-phosphate dehydrogenase [NAD(+)], cytoplasmic (GPD1, P21695); 1-acyl-sn-glycerol-3-phosphate acyltransferase alpha (AGPAT1, Q99943); Diacylglycerol O-acyltransferase 1 (DGAT1, O75907); Phosphatidate phosphatase LPIN1 (LPIN1, Q14693)

Metabolites
Anteisoheneicosanoyl-CoA; Coenzyme A; DG(8:0/a-21:0/0:0); Dihydroxyacetone phosphate; Glycerol 3-phosphate; Hydrogen Ion; LPA(8:0/0:0); NAD; NADH; Octanoyl-CoA; PA(8:0/a-21:0); Phosphate; TG(8:0/a-21:0/14:0); Tetradecanoyl-CoA; Water

References
PMID 18238778, PMID 21873652, PMID 16214399, PMID 8944226, PMID 24549054, PMID 7772607, PMID 14702039, PMID 17974005

Pathway: De Novo Triacylglycerol Biosynthesis TG(8:0/a-21:0/14:0) (SMP0037462, PW038365)